Fructose and mannose metabolism - Treponema paraluiscuniculi L2
KEGG pathway tpaa00051
Organism: Treponema paraluiscuniculi L2 (Prokaryotes > Bacteria > Spirochaetota > Treponema)
Derived from the reference map by orthology, which does not show that the pathway is active here.
Only part of this genome's gene assignments is listed here.
Class: Metabolism > Carbohydrate metabolism

Reactions:
* D-Mannose => D-Mannose 6-phosphate. ATP + D-Mannose <=> ADP + D-Mannose 6-phosphate (R01326, EC 2.7.1.1). Catalysed by hexokinase: TPLL2_0505.
* D-Fructose => D-Fructose 6-phosphate. ATP + D-Fructose <=> ADP + D-Fructose 6-phosphate (R00760, EC 2.7.1.1). Catalysed by hexokinase: TPLL2_0505.
* D-Fructose 6-phosphate => D-Fructose 1,6-bisphosphate. ATP + D-Fructose 6-phosphate <=> ADP + D-Fructose 1,6-bisphosphate (R00756, EC 2.7.1.11). Catalysed by 6-phosphofructokinase 1: pfk (TPLL2_0108).
* D-Fructose 6-phosphate <=> D-Fructose 1,6-bisphosphate. Diphosphate + D-Fructose 6-phosphate <=> Orthophosphate + D-Fructose 1,6-bisphosphate (R00764, EC 2.7.1.90). Catalysed by diphosphate-dependent phosphofructokinase: pfp (TPLL2_0542).
* D-Fructose 1,6-bisphosphate <=> D-Glyceraldehyde 3-phosphate. D-Fructose 1,6-bisphosphate <=> Glycerone phosphate + D-Glyceraldehyde 3-phosphate (R01068, EC 4.1.2.13). Catalysed by fructose-bisphosphate aldolase, class II: fbaB (TPLL2_0662).
* D-Glyceraldehyde 3-phosphate <=> Glycerone phosphate (R01015, EC 5.3.1.1). Catalysed by triosephosphate isomerase (TIM): tpiA (TPLL2_0537).
* D-Fructose 1-phosphate <=> Glycerone phosphate + D-Glyceraldehyde (R02568, EC 4.1.2.13). Catalysed by fructose-bisphosphate aldolase, class II: fbaB.
